Organism: Bos taurus
Category: Metabolic

Summary
A triglyceride (TG, triacylglycerol, TAG, or triacylglyceride) is an ester derived from glycerol and three fatty acids. Triglycerides are the main constituents of body fat in humans and other animals, as well as vegetable fat. They are also present in the blood to enable the bidirectional transference of adipose fat and blood glucose from the liver, and are a major component of human skin oils (Wikipedia). De novo biosynthesis of triglycerides is also known as the phosphatidic acid pathway, and it is mainly associated with the liver and adipose tissue. All membrane-localized enzymes are coloured dark green in the image. First, dihydroxyacetone phosphate (or glycerone phosphate) from glycolysis is used by the cytosolic enzyme glycerol-3-phosphate dehydrogenase [NAD(+)] to synthesize sn-glycerol 3-phosphate. Second, the mitochondrial outer membrane enzyme glycerol-3-phosphate acyltransferase esterifies an acyl-group to the sn-1 position of sn-glycerol 3-phosphate to form 1-acyl-sn-glycerol 3-phosphate (lysophosphatidic acid or LPA). The next three steps are localized to the endoplasmic reticulum membrane. The enzyme 1-acyl-sn-glycerol-3-phosphate acyltransferase converts LPA into phosphatidic acid (1,2-diacyl-sn-glycerol 3-phosphate) by esterifying an acyl-group to the sn-2 position of the glycerol backbone. Next, magnesium-dependent phosphatidate phosphatase catalyzes the conversion of phosphatidic acid into diacylglycerol. Last, the enzyme diacylglycerol O-acyltransferase synthesizes triacylglycerol from diacylglycerol and a fatty acyl-CoA.

Proteins
Glycerol-3-phosphate dehydrogenase [NAD(+)], cytoplasmic (GPD1, Q5EA88); Dihydroxyacetone phosphate acyltransferase (GNPAT, A4IF87); Lipin 1 (LPIN1, E1BPE8); Diacylglycerol O-acyltransferase 1 (DGAT1, Q8MK44); 1-acyl-sn-glycerol-3-phosphate acyltransferase alpha (AGPAT1, Q95JH2)

Metabolites
Coenzyme A; DG(8:0/8:0/0:0); Dihydroxyacetone phosphate; Glycerol 3-phosphate; Hydrogen Ion; LPA(8:0/0:0); NAD; NADH; Octanoyl-CoA; PA(8:0/8:0); Pentadecanoyl-CoA; Phosphate; TG(8:0/8:0/15:0); Water

Reactions and transport
1. NADH + Dihydroxyacetone phosphate + Hydrogen Ion => NAD + Glycerol 3-phosphate; catalyst: Glycerol-3-phosphate dehydrogenase [NAD(+)], cytoplasmic (GPD1)
2. Octanoyl-CoA + Glycerol 3-phosphate => Coenzyme A + LPA(8:0/0:0); catalyst: Dihydroxyacetone phosphate acyltransferase (GNPAT)
3. Transport: LPA(8:0/0:0) [Mitochondrial Outer Membrane] => LPA(8:0/0:0) [Endoplasmic Reticulum Membrane]
4. LPA(8:0/0:0) + Octanoyl-CoA => Coenzyme A + PA(8:0/8:0); catalyst: 1-acyl-sn-glycerol-3-phosphate acyltransferase alpha (AGPAT1)
5. PA(8:0/8:0) + Water => DG(8:0/8:0/0:0) + Phosphate; catalyst: Lipin 1 (LPIN1)
6. DG(8:0/8:0/0:0) + Pentadecanoyl-CoA => Coenzyme A + TG(8:0/8:0/15:0); catalyst: Diacylglycerol O-acyltransferase 1 (DGAT1)

Linked pathways
Glycolysis via Dihydroxyacetone phosphate

Pathway: De Novo Triacylglycerol Biosynthesis TG(8:0/8:0/15:0) (SMP0108454, PW109496)